Acidaminococcus fermentans DSM 20731 (cgj-tang/MAMBO_MCMC_run): Arginine and proline metabolism
Organism: Acidaminococcus fermentans DSM 20731
26 reactions and 28 genes.
The model file names no subsystems; reactions are grouped by the subsystem or pathway that their identifiers have in BiGG, VMH, KEGG or MetaCyc, so a group may be only a fragment of its pathway.

reaction | equation | compartment | EC | gene rule | PMID
1-Pyrroline-4-hydroxy-2-carboxylate aminohydrolase (decyclizing) | 1-Pyrroline-4-hydroxy-2-carboxylate + H2O + H+ <-> 2,5-Dioxopentanoate + Ammonium | cytosol | 3.5.4.22 | g.2555.peg.1997 [g1] | -
Aminobutyraldehyde dehydrogenase | 4-Aminobutanal + H2O + NAD+ -> 4-Aminobutanoate + 2 H+ + NADH | cytosol | 1.2.1.19 | g.2555.peg.653 [g25] | -
acetylornithine transaminase | N(2)-acetyl-L-ornithine + 2-Oxoglutarate <-> 2-acetamido-5-oxopentanoate + L-glutamate(1-) | cytosol | 2.6.1.11 | 591001.3.peg.624 [g49] | -
N-acetyl-g-glutamyl-phosphate reductase | 2-acetamido-5-oxopentanoate + NADP+ + phosphate <-> N-acetyl-L-gamma-glutamyl phosphate(3-) + H+ + NADPH | cytosol | 1.2.1.38 | 591001.3.peg.807 [g65] | -
N-acetylglutamate synthase | Acetyl-CoA + L-glutamate(1-) -> N-acetyl-L-glutamate(2-) + CoA + H+ | cytosol | 2.3.1.1 | - | -
acetylglutamate kinase | N-acetyl-L-glutamate(2-) + ATP -> N-acetyl-L-gamma-glutamyl phosphate(3-) + ADP | cytosol | 2.7.2.8 | 591001.3.peg.623 [g35] | -
glutamate 5-kinase | ATP + L-glutamate(1-) -> ADP + L-Glutamate 5-phosphate | cytosol | 2.7.2.11 | 591001.3.peg.243 [g262] | -
Glutamate-5-semialdehyde dehydrogenase, reversible | L-Glutamate 5-phosphate + H+ + NADPH <-> L-Glutamate 5-semialdehyde + NADP+ + phosphate | cytosol | 1.2.1.41 | 591001.3.peg.244 [g237] | -
L-glutamate 5-semialdehyde dehydratase (spontaneous) | L-Glutamate 5-semialdehyde -> 1-Pyrroline-5-carboxylate + H2O + H+ | cytosol | 2.4.1.38 | Unknown [g11] | -
L-ProlineNADP+ 5-oxidoreductase | NADP+ + L-proline <-> 1-Pyrroline-5-carboxylate + 2 H+ + NADPH | cytosol | 1.5.1.2 | 591001.3.peg.998 [g396] | -
argininosuccinate lyase | N(omega)-(L-Arginino)succinate <-> L-argininium(1+) + Fumarate | cytosol | 4.3.2.1 | 591001.3.peg.627 [g90] | -
arginine decarboxylase | L-argininium(1+) + H+ -> agmatinium(2+) + CO2 | cytosol | 4.1.1.19 | g.2555.peg.952 [g88] or g.2555.peg.1244 [g89] | -
agmatinase | agmatinium(2+) + H2O -> Putrescine + Urea | cytosol | 3.5.3.11 | g.2555.peg.626 [g64] | -
spermidine synthase | S-Adenosylmethioninamine + Putrescine -> 5-Methylthioadenosine + H+ + Spermidine | cytosol | 2.5.1.16 | g.2555.peg.1507 [g470] or g.2555.peg.559 [g471] | -
5'-methylthioadenosine phosphorylase | 5-Methylthioadenosine + phosphate -> 5-Methylthio-5-deoxy-D-ribose 1-phosphate + Adenine | cytosol | 2.4.2.28 | g.2555.peg.475 [g364] | -
carbamoyl-phosphate synthase (glutamine-hydrolysing) | 2 ATP + L-glutamine + H2O + Bicarbonate -> 2 ADP + Carbamoyl phosphate + L-glutamate(1-) + 2 H+ + phosphate | cytosol | 6.3.5.5 | 591001.3.peg.1291 [g129] and 591001.3.peg.1292 [g130] | -
N-acetylornithine carbamoyltransferase | N(2)-acetyl-L-ornithine + Carbamoyl phosphate -> N-Acetyl-L-citrulline + phosphate | cytosol | 2.1.3.9 | 591001.3.peg.625 [g45] | -
ornithine carbamoyltransferase | Carbamoyl phosphate + Ornithine <-> L-citrulline + H+ + phosphate | cytosol | 2.1.3.3 | g.2555.peg.1685 [g384] | -
N-succinyl-L-ornithine transcarbamylase | Carbamoyl phosphate + N2-Succinyl-L-ornithine -> phosphate + N-succinyl-L-citrulline | cytosol | 2.1.3.11 | - | -
N-succinyl-L-citrulline desuccinylase (spontaneous) | H2O + N-succinyl-L-citrulline -> L-citrulline + H+ + Succinate | cytosol | - | - | -
putative succinylornthine synthesis (hypothetical reaction) | Ornithine + Succinate -> H2O + N2-Succinyl-L-ornithine | cytosol | - | - | -
L-erythro-4-Hydroxyglutamate:2-oxoglutarate aminotransferase | 2-Oxoglutarate + erythro-4-hydroxy-L-glutamate(1-) -> 4-hydroxy-2-oxoglutarate(2-) + L-glutamate(1-) | cytosol | 2.6.1.1 | g.2555.peg.1200 [g203] or g.2555.peg.1626 [g204] or g.2555.peg.220 [g205] or g.2555.peg.577 [g206] or g.2555.peg.1555 [g207] | -
Gamma-glutamyl-gamma aminobutyric acid dehydrogenase, NAD | gamma-glutamyl-gamma-butyraldehyde + H2O + NAD+ <-> gamma-glutamyl-gamma aminobutyric acid + 2 H+ + NADH | cytosol | 1.2.1.- | g.2555.peg.653 [g25] | -
Glutathionylspermidine amidase | Glutathionylspermidine + H2O -> Reduced glutathione + Spermidine | cytosol | 3.5.1.78 | g.2555.peg.1098 [g283] | -
Ornithine Decarboxylase | H+ + Ornithine -> CO2 + Putrescine | cytosol | 4.1.1.17 | g.2555.peg.217 [g160] | -
L-ProlineNAD+ 5-oxidoreductase | NAD+ + L-proline -> 1-Pyrroline-5-carboxylate + 2 H+ + NADH | cytosol | 1.5.1.2 | g.2555.peg.2077 [g440] | -

Genes: g.2555.peg.1997, g.2555.peg.653, 591001.3.peg.623, 591001.3.peg.625, 591001.3.peg.624, g.2555.peg.626, 591001.3.peg.807, g.2555.peg.952, g.2555.peg.1244, 591001.3.peg.627, 591001.3.peg.1291, 591001.3.peg.1292, g.2555.peg.1200, g.2555.peg.1626, g.2555.peg.220, g.2555.peg.577, g.2555.peg.1555, Unknown, 591001.3.peg.244, 591001.3.peg.243, g.2555.peg.1098, g.2555.peg.475, g.2555.peg.1685, g.2555.peg.217, 591001.3.peg.998, g.2555.peg.2077, g.2555.peg.1507, g.2555.peg.559